Metabolic pathways - Pseudomonas coronafaciens pv. oryzae (part 3 of 8)
KEGG pathway pcof01100
Organism: Pseudomonas coronafaciens pv. oryzae (Prokaryotes > Bacteria > other Gammaproteobacteria > Pseudomonas)
Derived from the reference map by orthology, which does not show that the pathway is active here.

Methylcitrate cycle (module M00982, complete in this genome)
4) (Z)-But-2-ene-1,2,3-tricarboxylate <=> (2S,3R)-3-Hydroxybutane-1,2,3-tricarboxylate. (2S,3R)-3-Hydroxybutane-1,2,3-tricarboxylate <=> (Z)-But-2-ene-1,2,3-tricarboxylate + H2O (R04425, EC 4.2.1.99). Catalysed by aconitate hydratase 2 / 2-methylisocitrate dehydratase: acnB; aconitate hydratase A / 2-methylisocitrate dehydratase: acnA.
5) (2S,3R)-3-Hydroxybutane-1,2,3-tricarboxylate <=> Succinate. (2S,3R)-3-Hydroxybutane-1,2,3-tricarboxylate <=> Pyruvate + Succinate (R00409, EC 4.1.3.30). Catalysed by isocitrate/methylisocitrate lyase: aceA (POR16_14510); methylisocitrate lyase: prpB (POR16_09545).
6) Succinate <=> Fumarate. Reaction R02164 (POR16_09155, sdhB, sdhC, sdhD), as in step 8 of module M00009.
7) Fumarate <=> (S)-Malate. Reaction R01082 (POR16_05185, POR16_06980), as in step 9 of module M00009.
8) (S)-Malate <=> Oxaloacetate. Reaction R00361 (mqo), as in step 10 of module M00009.

Shikimate pathway, phosphoenolpyruvate + erythrose-4P => chorismate (module M00022, complete in this genome)
1) Phosphoenolpyruvate + D-Erythrose 4-phosphate <=> 2-Dehydro-3-deoxy-D-arabino-heptonate 7-phosphate. Phosphoenolpyruvate + D-Erythrose 4-phosphate + H2O <=> 2-Dehydro-3-deoxy-D-arabino-heptonate 7-phosphate + Orthophosphate (R01826, EC 2.5.1.54). Catalysed by 3-deoxy-7-phosphoheptulonate synthase: POR16_07180, POR16_09485, POR16_13035.
2) 2-Dehydro-3-deoxy-D-arabino-heptonate 7-phosphate <=> 3-Dehydroquinate. 2-Dehydro-3-deoxy-D-arabino-heptonate 7-phosphate <=> 3-Dehydroquinate + Orthophosphate (R03083, EC 4.2.3.4). Catalysed by 3-dehydroquinate synthase: aroB (POR16_01730).
3) 3-Dehydroquinate <=> 3-Dehydroshikimate. 3-Dehydroquinate <=> 3-Dehydroshikimate + H2O (R03084, EC 4.2.1.10). Catalysed by 3-dehydroquinate dehydratase II: aroQ (POR16_03010).
4) 3-Dehydroshikimate <=> Shikimate. Shikimate + NADP+ <=> 3-Dehydroshikimate + NADPH + H+ (R02413, EC 1.1.1.25). Catalysed by shikimate dehydrogenase: aroE (POR16_25530).
5) Shikimate <=> Shikimate 3-phosphate. ATP + Shikimate <=> ADP + Shikimate 3-phosphate (R02412, EC 2.7.1.71). Catalysed by shikimate kinase: aroK (POR16_01725).
6) Shikimate 3-phosphate <=> 5-O-(1-Carboxyvinyl)-3-phosphoshikimate. Phosphoenolpyruvate + Shikimate 3-phosphate <=> Orthophosphate + 5-O-(1-Carboxyvinyl)-3-phosphoshikimate (R03460, EC 2.5.1.19). Catalysed by 3-phosphoshikimate 1-carboxyvinyltransferase: aroA (POR16_19715); cyclohexadieny/prephenate dehydrogenase / 3-phosphoshikimate 1-carboxyvinyltransferase: POR16_07065.
7) 5-O-(1-Carboxyvinyl)-3-phosphoshikimate <=> Chorismate. 5-O-(1-Carboxyvinyl)-3-phosphoshikimate <=> Chorismate + Orthophosphate (R01714, EC 4.2.3.5). Catalysed by chorismate synthase: aroC (POR16_08405).

Pyridoxal phosphate biosynthesis, erythrose-4P => pyridoxal-P (module M00124, complete in this genome)
1) D-Erythrose 4-phosphate <=> 4-Phospho-D-erythronate. D-Erythrose 4-phosphate + NAD+ + H2O <=> 4-Phospho-D-erythronate + NADH + H+ (R01825, EC 1.2.1.72). Catalysed by D-erythrose 4-phosphate dehydrogenase: epd (POR16_23575).
2) 4-Phospho-D-erythronate <=> 2-Oxo-3-hydroxy-4-phosphobutanoate. 4-Phospho-D-erythronate + NAD+ <=> 2-Oxo-3-hydroxy-4-phosphobutanoate + NADH + H+ (R04210, EC 1.1.1.290). Catalysed by erythronate-4-phosphate dehydrogenase: pdxB (POR16_08295).
3) 2-Oxo-3-hydroxy-4-phosphobutanoate <=> O-Phospho-4-hydroxy-L-threonine. O-Phospho-4-hydroxy-L-threonine + 2-Oxoglutarate <=> 2-Oxo-3-hydroxy-4-phosphobutanoate + L-Glutamate (R05085, EC 2.6.1.52). Catalysed by phosphoserine aminotransferase: serC (POR16_07055).
4) O-Phospho-4-hydroxy-L-threonine <=> 2-Amino-3-oxo-4-phosphonooxybutyrate. O-Phospho-4-hydroxy-L-threonine + NAD+ <=> 2-Amino-3-oxo-4-phosphonooxybutyrate + NADH + H+ (R05681, EC 1.1.1.262). Catalysed by 4-hydroxythreonine-4-phosphate dehydrogenase: pdxA (POR16_13145), pdxA (POR16_22740).
5) 2-Amino-3-oxo-4-phosphonooxybutyrate <=> 3-Amino-2-oxopropyl phosphate. 2-Amino-3-oxo-4-phosphonooxybutyrate <=> 3-Amino-2-oxopropyl phosphate + CO2 (R07406, EC 1.1.1.262). Catalysed by 4-hydroxythreonine-4-phosphate dehydrogenase: pdxA.
6) 3-Amino-2-oxopropyl phosphate <=> Pyridoxine phosphate. 3-Amino-2-oxopropyl phosphate + 1-Deoxy-D-xylulose 5-phosphate <=> Pyridoxine phosphate + Orthophosphate + 2 H2O (R05838, EC 2.6.99.2). Catalysed by pyridoxine 5-phosphate synthase: pdxJ (POR16_05585).
7) Pyridoxine phosphate <=> Pyridoxal phosphate. Pyridoxine phosphate + Oxygen <=> Hydrogen peroxide + Pyridoxal phosphate (R00278, EC 1.4.3.5). Catalysed by pyridoxamine 5'-phosphate oxidase: pdxH (POR16_06105).

Betaine degradation, bacteria, betaine => pyruvate (module M00975, complete in this genome)
1) Betaine <=> N,N-Dimethylglycine. Betaine + NADH + H+ + Oxygen <=> N,N-Dimethylglycine + NAD+ + Formaldehyde + H2O (R13016, EC 1.14.13.251). Catalysed by glycine betaine monooxygenase A: gbcA (POR16_23500); glycine betaine monooxygenase B: gbcB (POR16_23495).
2) N,N-Dimethylglycine <=> Sarcosine. N,N-Dimethylglycine + 2 Oxidized ferredoxin + H2O <=> Sarcosine + Formaldehyde + 2 Reduced ferredoxin + 2 H+ (R13028, EC 1.5.7.3). Catalysed by N,N-dimethylglycine/sarcosine dehydrogenase: dgcA (POR16_23525); N,N-dimethylglycine/sarcosine dehydrogenase ferredoxin subunit: dgcB (POR16_23520); N,N-dimethylglycine/sarcosine catabolism electron transfer flavoprotein subunit alpha: POR16_23515; N,N-dimethylglycine/sarcosine catabolism electron transfer flavoprotein subunit beta: POR16_23510.
3) Sarcosine <=> Glycine. Sarcosine + H2O + Oxygen <=> Glycine + Formaldehyde + Hydrogen peroxide (R00610, EC 1.5.3.1). Catalysed by sarcosine oxidase: solA (POR16_14125); sarcosine oxidase, subunit alpha: POR16_23220; sarcosine oxidase, subunit beta: POR16_23210; sarcosine oxidase, subunit delta: POR16_23215; sarcosine oxidase, subunit gamma: soxG (POR16_23225). Alternatively: Sarcosine + Tetrahydrofolate + Oxygen <=> Glycine + 5,10-Methylenetetrahydrofolate + Hydrogen peroxide (R12967, EC 1.5.3.24). Catalysed by sarcosine oxidase, subunit alpha: POR16_23220; sarcosine oxidase, subunit beta: POR16_23210; sarcosine oxidase, subunit delta: POR16_23215; sarcosine oxidase, subunit gamma: soxG. Alternatively: Sarcosine + 2 Oxidized ferredoxin + H2O <=> Glycine + Formaldehyde + 2 Reduced ferredoxin + 2 H+ (R13029, EC 1.5.7.3). Catalysed by N,N-dimethylglycine/sarcosine dehydrogenase: dgcA; N,N-dimethylglycine/sarcosine dehydrogenase ferredoxin subunit: dgcB; N,N-dimethylglycine/sarcosine catabolism electron transfer flavoprotein subunit alpha: POR16_23515; N,N-dimethylglycine/sarcosine catabolism electron transfer flavoprotein subunit beta: POR16_23510.
4) Glycine <=> L-Serine. 5,10-Methylenetetrahydrofolate + Glycine + H2O <=> Tetrahydrofolate + L-Serine (R00945, EC 2.1.2.1). Catalysed by glycine hydroxymethyltransferase: POR16_03935, POR16_23205.
5) L-Serine <=> Pyruvate. L-Serine <=> Pyruvate + Ammonia (R00220, EC 4.3.1.17, 4.3.1.19). Catalysed by L-serine dehydratase: POR16_07685; threonine dehydratase: ilvA (POR16_16395), ilvA (POR16_23850).

UDP-MurNAc biosynthesis, Fru-6P => UDP-MurNAc (module M00995, complete in this genome)
1) D-Fructose 6-phosphate <=> D-Glucosamine 6-phosphate. L-Glutamine + D-Fructose 6-phosphate <=> L-Glutamate + D-Glucosamine 6-phosphate (R00768, EC 2.6.1.16). Catalysed by glutamine---fructose-6-phosphate transaminase (isomerizing): glmS (POR16_25305).
2) D-Glucosamine 6-phosphate <=> alpha-D-Glucosamine 1-phosphate. alpha-D-Glucosamine 1-phosphate <=> D-Glucosamine 6-phosphate (R02060, EC 5.4.2.10). Catalysed by phosphoglucosamine mutase: glmM (POR16_04425).
3) alpha-D-Glucosamine 1-phosphate <=> N-Acetyl-alpha-D-glucosamine 1-phosphate. Acetyl-CoA + alpha-D-Glucosamine 1-phosphate <=> CoA + N-Acetyl-alpha-D-glucosamine 1-phosphate (R05332, EC 2.3.1.157). Catalysed by bifunctional UDP-N-acetylglucosamine pyrophosphorylase / glucosamine-1-phosphate N-acetyltransferase: glmU (POR16_25315).
4) N-Acetyl-alpha-D-glucosamine 1-phosphate <=> UDP-N-acetyl-alpha-D-glucosamine. UTP + N-Acetyl-alpha-D-glucosamine 1-phosphate <=> Diphosphate + UDP-N-acetyl-alpha-D-glucosamine (R00416, EC 2.7.7.23). Catalysed by bifunctional UDP-N-acetylglucosamine pyrophosphorylase / glucosamine-1-phosphate N-acetyltransferase: glmU.
5) UDP-N-acetyl-alpha-D-glucosamine <=> UDP-N-acetyl-3-(1-carboxyvinyl)-D-glucosamine. Phosphoenolpyruvate + UDP-N-acetyl-alpha-D-glucosamine <=> UDP-N-acetyl-3-(1-carboxyvinyl)-D-glucosamine + Orthophosphate (R00660, EC 2.5.1.7). Catalysed by UDP-N-acetylglucosamine 1-carboxyvinyltransferase: murA (POR16_04685).
6) UDP-N-acetyl-3-(1-carboxyvinyl)-D-glucosamine <=> UDP-N-acetylmuramate. UDP-N-acetylmuramate + NAD+ <=> UDP-N-acetyl-3-(1-carboxyvinyl)-D-glucosamine + NADH + H+ (R03191, EC 1.3.1.98). Catalysed by UDP-N-acetylmuramate dehydrogenase: murB (POR16_16585). Alternatively: UDP-N-acetylmuramate + NADP+ <=> UDP-N-acetyl-3-(1-carboxyvinyl)-D-glucosamine + NADPH + H+ (R03192, EC 1.3.1.98). Catalysed by UDP-N-acetylmuramate dehydrogenase: murB.

Tryptophan biosynthesis, chorismate => tryptophan (module M00023, complete in this genome)
1) Chorismate <=> Anthranilate. Chorismate + Ammonia <=> Anthranilate + Pyruvate + H2O (R00985, EC 4.1.3.27). Catalysed by anthranilate synthase component I: POR16_00740, POR16_22665; anthranilate synthase component II: POR16_00745, POR16_22265. Alternatively: Chorismate + L-Glutamine <=> Anthranilate + Pyruvate + L-Glutamate (R00986, EC 4.1.3.27). Catalysed by anthranilate synthase component I: POR16_00740, POR16_22665; anthranilate synthase component II: POR16_00745, POR16_22265.
2) Anthranilate <=> N-(5-Phospho-D-ribosyl)anthranilate. N-(5-Phospho-D-ribosyl)anthranilate + Diphosphate <=> Anthranilate + 5-Phospho-alpha-D-ribose 1-diphosphate (R01073, EC 2.4.2.18). Catalysed by anthranilate phosphoribosyltransferase: trpD (POR16_22260).
3) N-(5-Phospho-D-ribosyl)anthranilate <=> 1-(2-Carboxyphenylamino)-1-deoxy-D-ribulose 5-phosphate (R03509, EC 5.3.1.24). Catalysed by phosphoribosylanthranilate isomerase: POR16_16455.
4) 1-(2-Carboxyphenylamino)-1-deoxy-D-ribulose 5-phosphate <=> Indoleglycerol phosphate. 1-(2-Carboxyphenylamino)-1-deoxy-D-ribulose 5-phosphate <=> Indoleglycerol phosphate + CO2 + H2O (R03508, EC 4.1.1.48). Catalysed by indole-3-glycerol phosphate synthase: trpC (POR16_16935), trpC (POR16_22255).
5) Indoleglycerol phosphate <=> L-Tryptophan. L-Serine + Indoleglycerol phosphate <=> L-Tryptophan + D-Glyceraldehyde 3-phosphate + H2O (R02722, EC 4.2.1.20). Catalysed by tryptophan synthase alpha chain: POR16_25565; tryptophan synthase beta chain: trpB (POR16_25570).

Ornithine biosynthesis, glutamate => ornithine (module M00028, complete in this genome)
1) L-Glutamate <=> N-Acetyl-L-glutamate. Acetyl-CoA + L-Glutamate <=> CoA + N-Acetyl-L-glutamate (R00259, EC 2.3.1.1). Catalysed by glutamate N-acetyltransferase / amino-acid N-acetyltransferase: argJ (POR16_04895); amino-acid N-acetyltransferase: argA (POR16_00930); N-acetylglutamate synthase: POR16_04230.
2) N-Acetyl-L-glutamate <=> N-Acetyl-L-glutamate 5-phosphate. ATP + N-Acetyl-L-glutamate <=> ADP + N-Acetyl-L-glutamate 5-phosphate (R02649, EC 2.7.2.8). Catalysed by acetylglutamate kinase: argB (POR16_00160).
3) N-Acetyl-L-glutamate 5-phosphate <=> N-Acetyl-L-glutamate 5-semialdehyde. N-Acetyl-L-glutamate 5-semialdehyde + Orthophosphate + NADP+ <=> N-Acetyl-L-glutamate 5-phosphate + NADPH + H+ (R03443, EC 1.2.1.38). Catalysed by N-acetyl-gamma-glutamyl-phosphate reductase: POR16_22205.
4) N-Acetyl-L-glutamate 5-semialdehyde <=> N-Acetylornithine. N-Acetylornithine + 2-Oxoglutarate <=> N-Acetyl-L-glutamate 5-semialdehyde + L-Glutamate (R02283, EC 2.6.1.11). Catalysed by acetylornithine/N-succinyldiaminopimelate aminotransferase: POR16_11155.
5) N-Acetylornithine <=> L-Ornithine. N-Acetylornithine + H2O <=> Acetate + L-Ornithine (R00669, EC 3.5.1.16). Catalysed by acetylornithine deacetylase: argE (POR16_00565), argE (POR16_00925). Alternatively: N-Acetylornithine + L-Glutamate <=> L-Ornithine + N-Acetyl-L-glutamate (R02282, EC 2.3.1.35). Catalysed by glutamate N-acetyltransferase / amino-acid N-acetyltransferase: argJ.

Threonine biosynthesis, aspartate => homoserine => threonine (module M00018, complete in this genome)
1) L-Aspartate <=> 4-Phospho-L-aspartate. Reaction R00480 (POR16_07480), as in step 1 of module M00016.
2) 4-Phospho-L-aspartate <=> L-Aspartate 4-semialdehyde. Reaction R02291 (asd), as in step 2 of module M00016.
3) L-Aspartate 4-semialdehyde <=> L-Homoserine. L-Homoserine + NAD+ <=> L-Aspartate 4-semialdehyde + NADH + H+ (R01773, EC 1.1.1.3). Catalysed by homoserine dehydrogenase: POR16_17780. Alternatively: L-Homoserine + NADP+ <=> L-Aspartate 4-semialdehyde + NADPH + H+ (R01775, EC 1.1.1.3). Catalysed by homoserine dehydrogenase: POR16_17780.
4) L-Homoserine <=> O-Phospho-L-homoserine. ATP + L-Homoserine <=> ADP + O-Phospho-L-homoserine (R01771, EC 2.7.1.39). Catalysed by homoserine kinase type II: POR16_01035.
5) O-Phospho-L-homoserine <=> L-Threonine. O-Phospho-L-homoserine + H2O <=> L-Threonine + Orthophosphate (R01466, EC 4.2.3.1). Catalysed by threonine synthase: POR16_17775.

Und-P-alpha-L-Ara4N biosynthesis, UDP-Glc => UDP-L-Ara4FN => Und-P-alpha-L-Ara4N (module M00761, complete in this genome)
1) UDP-glucose <=> UDP-glucuronate. UDP-glucose + H2O + 2 NAD+ <=> UDP-glucuronate + 2 NADH + 2 H+ (R00286, EC 1.1.1.22). Catalysed by UDPglucose 6-dehydrogenase: POR16_12530.
2) UDP-glucuronate <=> UDP-L-Ara4O. UDP-glucuronate + NAD+ <=> UDP-L-Ara4O + CO2 + NADH + H+ (R07658, EC 1.1.1.305). Catalysed by UDP-4-amino-4-deoxy-L-arabinose formyltransferase / UDP-glucuronic acid dehydrogenase (UDP-4-keto-hexauronic acid decarboxylating): arnA (POR16_12505).
3) UDP-L-Ara4O <=> UDP-L-Ara4N. UDP-L-Ara4O + L-Glutamate <=> UDP-L-Ara4N + 2-Oxoglutarate (R07659, EC 2.6.1.87). Catalysed by UDP-4-amino-4-deoxy-L-arabinose-oxoglutarate aminotransferase: arnB (POR16_12495).
4) UDP-L-Ara4N <=> UDP-L-Ara4FN. 10-Formyltetrahydrofolate + UDP-L-Ara4N <=> Tetrahydrofolate + UDP-L-Ara4FN (R07660, EC 2.1.2.13). Catalysed by UDP-4-amino-4-deoxy-L-arabinose formyltransferase / UDP-glucuronic acid dehydrogenase (UDP-4-keto-hexauronic acid decarboxylating): arnA.
5) UDP-L-Ara4FN <=> Undecaprenyl phosphate alpha-L-Ara4FN. UDP-L-Ara4FN + di-trans,poly-cis-Undecaprenyl phosphate <=> Undecaprenyl phosphate alpha-L-Ara4FN + UDP (R07661, EC 2.4.2.53). Catalysed by undecaprenyl-phosphate 4-deoxy-4-formamido-L-arabinose transferase: arnC (POR16_12500).
6) Undecaprenyl phosphate alpha-L-Ara4FN <=> Undecaprenyl phosphate alpha-L-Ara4N. Undecaprenyl phosphate alpha-L-Ara4FN + H2O <=> Undecaprenyl phosphate alpha-L-Ara4N + Formate (R07662, EC 3.5.1.-). Catalysed by undecaprenyl phosphate-alpha-L-ara4FN deformylase: POR16_12510.

Pyrimidine deoxyribonucleotide biosynthesis, UDP => dTTP (module M00938, complete in this genome)
1) UDP <=> dUDP. Reaction R02018 (POR16_06680, POR16_06670), as in step 7 of module M00053.
2) dUDP <=> dUTP. Reaction R02331 (POR16_18015), as in step 8 of module M00053.
3) dUTP <=> dUMP. dUTP + H2O <=> dUMP + Diphosphate (R02100, EC 3.6.1.23). Catalysed by dUTP diphosphatase: POR16_00150.
4) dUMP <=> dTMP. dUMP + 5,10-Methylenetetrahydrofolate <=> Dihydrofolate + dTMP (R02101, EC 2.1.1.45). Catalysed by thymidylate synthase: POR16_23815.
5) dTMP <=> dTDP. ATP + dTMP <=> ADP + dTDP (R02094, EC 2.7.4.9). Catalysed by dTMP kinase: POR16_16510.
6) dTDP <=> dTTP. ATP + dTDP <=> ADP + dTTP (R02093, EC 2.7.4.6). Catalysed by nucleoside-diphosphate kinase: POR16_18015.

Adenine ribonucleotide degradation, AMP => Urate (module M00958, complete in this genome)
1) AMP <=> IMP. Reaction R00181. No gene is listed for this step.
2) IMP <=> Inosine. IMP + H2O <=> Inosine + Orthophosphate (R01126, EC 3.1.3.5, 3.1.3.-). Catalysed by 5'-nucleotidase: POR16_09495; 5'/3'-nucleotidase: surE (POR16_17375), surE (POR16_25435); GMP/IMP 5'-nucleotidase: POR16_24295.
3) From the substrate of step 1: AMP <=> Adenosine. AMP + H2O <=> Adenosine + Orthophosphate (R00183, EC 3.1.3.5). Catalysed by 5'-nucleotidase: POR16_09495; 5'/3'-nucleotidase: surE.
4) Adenosine <=> Inosine. Adenosine + H2O <=> Inosine + Ammonia (R01560, EC 3.5.4.4). Catalysed by adenosine deaminase: POR16_25245; purine-nucleoside/S-methyl-5'-thioadenosine phosphorylase / adenosine deaminase: pgeF.
5) Inosine <=> Hypoxanthine. Inosine + Orthophosphate <=> Hypoxanthine + alpha-D-Ribose 1-phosphate (R01863, EC 2.4.2.1). Catalysed by purine-nucleoside/S-methyl-5'-thioadenosine phosphorylase / adenosine deaminase: pgeF; purine/pyrimidine-nucleoside phosphorylase: POR16_08305.
6) Hypoxanthine <=> Xanthine. Hypoxanthine + NAD+ + H2O <=> Xanthine + NADH + H+ (R01768, EC 1.17.1.4). Catalysed by xanthine dehydrogenase YagR molybdenum-binding subunit: POR16_03865, POR16_11395; xanthine dehydrogenase YagS FAD-binding subunit: POR16_03860, POR16_11390; xanthine dehydrogenase small subunit: xdhA (POR16_15625); xanthine dehydrogenase large subunit: xdhB (POR16_15630); xanthine dehydrogenase YagT iron-sulfur-binding subunit: POR16_03855, POR16_11385.
7) Xanthine <=> Urate. Xanthine + NAD+ + H2O <=> Urate + NADH + H+ (R02103, EC 1.17.1.4). Catalysed by xanthine dehydrogenase YagR molybdenum-binding subunit: POR16_03865, POR16_11395; xanthine dehydrogenase YagS FAD-binding subunit: POR16_03860, POR16_11390; xanthine dehydrogenase small subunit: xdhA; xanthine dehydrogenase large subunit: xdhB; xanthine dehydrogenase YagT iron-sulfur-binding subunit: POR16_03855, POR16_11385.

Guanine ribonucleotide biosynthesis, IMP => GDP,GTP (module M00050, complete in this genome)
1) IMP <=> Xanthosine 5'-phosphate. IMP + NAD+ + H2O <=> Xanthosine 5'-phosphate + NADH + H+ (R01130, EC 1.1.1.205). Catalysed by IMP dehydrogenase: guaB (POR16_17930).
2) Xanthosine 5'-phosphate <=> GMP. ATP + Xanthosine 5'-phosphate + Ammonia <=> AMP + Diphosphate + GMP (R01230, EC 6.3.5.2). Catalysed by GMP synthase (glutamine-hydrolysing): guaA (POR16_17925). Alternatively: ATP + Xanthosine 5'-phosphate + L-Glutamine + H2O <=> AMP + Diphosphate + GMP + L-Glutamate (R01231, EC 6.3.5.2). Catalysed by GMP synthase (glutamine-hydrolysing): guaA.
3) GMP <=> GDP. ATP + GMP <=> ADP + GDP (R00332, EC 2.7.4.8). Catalysed by guanylate kinase: POR16_00195.
4) GDP <=> GTP. ATP + GDP <=> ADP + GTP (R00330, EC 2.7.4.6). Catalysed by nucleoside-diphosphate kinase: POR16_18015.

Pyrimidine ribonucleotide biosynthesis, UMP => UDP/UTP,CDP/CTP (module M00052, complete in this genome)
1) UMP <=> UDP. ATP + UMP <=> ADP + UDP (R00158, EC 2.7.4.22). Catalysed by uridylate kinase: pyrH (POR16_17505).
2) UDP <=> UTP. ATP + UDP <=> ADP + UTP (R00156, EC 2.7.4.6). Catalysed by nucleoside-diphosphate kinase: POR16_18015.
3) UTP <=> CTP. ATP + UTP + Ammonia <=> ADP + Orthophosphate + CTP (R00571, EC 6.3.4.2). Catalysed by CTP synthase: POR16_17425. Alternatively: ATP + UTP + L-Glutamine + H2O <=> ADP + Orthophosphate + CTP + L-Glutamate (R00573, EC 6.3.4.2). Catalysed by CTP synthase: POR16_17425.
4) CTP <=> CDP. ATP + CDP <=> ADP + CTP (R00570, EC 2.7.4.6). Catalysed by nucleoside-diphosphate kinase: POR16_18015.

Histidine degradation, histidine => N-formiminoglutamate => glutamate (module M00045, complete in this genome)
1) L-Histidine <=> Urocanate. L-Histidine <=> Urocanate + Ammonia (R01168, EC 4.3.1.3). Catalysed by histidine ammonia-lyase: POR16_01835, POR16_23775, hutH (POR16_23780).
2) Urocanate <=> 4-Imidazolone-5-propanoate. 4-Imidazolone-5-propanoate <=> Urocanate + H2O (R02914, EC 4.2.1.49). Catalysed by urocanate hydratase: hutU (POR16_23755).
3) 4-Imidazolone-5-propanoate <=> N-Formimino-L-glutamate. 4-Imidazolone-5-propanoate + H2O <=> N-Formimino-L-glutamate (R02288, EC 3.5.2.7). Catalysed by imidazolonepropionase: POR16_23790.
4) N-Formimino-L-glutamate <=> N-Formyl-L-glutamate. N-Formimino-L-glutamate + H2O <=> N-Formyl-L-glutamate + Ammonia (R02286, EC 3.5.3.13). Catalysed by formimidoylglutamate deiminase: POR16_01525.
5) N-Formyl-L-glutamate <=> L-Glutamate. N-Formyl-L-glutamate + H2O <=> Formate + L-Glutamate (R00525, EC 3.5.1.68). Catalysed by N-formylglutamate deformylase: hutG (POR16_23795).

NAD biosynthesis, aspartate => quinolinate => NAD (module M00115, complete in this genome)
1) L-Aspartate <=> Iminoaspartate. L-Aspartate + Oxygen <=> Iminoaspartate + Hydrogen peroxide (R00481, EC 1.4.3.16). Catalysed by L-aspartate oxidase: nadB (POR16_05530).
2) Iminoaspartate <=> Quinolinate. Quinolinate + 2 H2O + Orthophosphate <=> Iminoaspartate + Glycerone phosphate (R04292, EC 2.5.1.72). Catalysed by quinolinate synthase: nadA (POR16_16990).
3) Quinolinate <=> Nicotinate D-ribonucleotide. Nicotinate D-ribonucleotide + Diphosphate + CO2 <=> Quinolinate + 5-Phospho-alpha-D-ribose 1-diphosphate (R03348, EC 2.4.2.19). Catalysed by nicotinate-nucleotide pyrophosphorylase (carboxylating): POR16_20100.
4) Nicotinate D-ribonucleotide <=> Deamino-NAD+. ATP + Nicotinate D-ribonucleotide <=> Diphosphate + Deamino-NAD+ (R03005, EC 2.7.7.18). Catalysed by nicotinate-nucleotide adenylyltransferase: nadD (POR16_03170).
5) Deamino-NAD+ <=> NAD+. ATP + Deamino-NAD+ + Ammonia <=> AMP + Diphosphate + NAD+ (R00189, EC 6.3.1.5). Catalysed by NAD+ synthase: nadE (POR16_02690).

Coenzyme A biosynthesis, pantothenate => CoA (module M00120, complete in this genome)
1) Pantothenate <=> D-4'-Phosphopantothenate. ATP + Pantothenate <=> ADP + D-4'-Phosphopantothenate (R03018, EC 2.7.1.33). Catalysed by type III pantothenate kinase: POR16_22140.
2) D-4'-Phosphopantothenate <=> (R)-4'-Phosphopantothenoyl-L-cysteine. CTP + D-4'-Phosphopantothenate + L-Cysteine <=> CMP + Diphosphate + (R)-4'-Phosphopantothenoyl-L-cysteine (R04231, EC 6.3.2.5). Catalysed by phosphopantothenoylcysteine decarboxylase / phosphopantothenate---cysteine ligase: coaBC (POR16_00145).
3) (R)-4'-Phosphopantothenoyl-L-cysteine <=> Pantetheine 4'-phosphate. (R)-4'-Phosphopantothenoyl-L-cysteine <=> Pantetheine 4'-phosphate + CO2 (R03269, EC 4.1.1.36). Catalysed by phosphopantothenoylcysteine decarboxylase / phosphopantothenate---cysteine ligase: coaBC.
4) Pantetheine 4'-phosphate <=> Dephospho-CoA. ATP + Pantetheine 4'-phosphate <=> Diphosphate + Dephospho-CoA (R03035, EC 2.7.7.3). Catalysed by pantetheine-phosphate adenylyltransferase: coaD (POR16_23405).
5) Dephospho-CoA <=> CoA. ATP + Dephospho-CoA <=> ADP + CoA (R00130, EC 2.7.1.24). Catalysed by dephospho-CoA kinase: POR16_20215.

Biotin biosynthesis, pimeloyl-ACP/CoA => biotin (module M00123, complete in this genome)
1) Pimeloyl-[acyl-carrier protein] <=> 8-Amino-7-oxononanoate. Pimeloyl-[acyl-carrier protein] + L-Alanine <=> 8-Amino-7-oxononanoate + Acyl-carrier protein + CO2 (R10124, EC 2.3.1.47). Catalysed by 8-amino-7-oxononanoate synthase: bioF (POR16_23050).
2) New starting compound: Pimeloyl-CoA <=> 8-Amino-7-oxononanoate. Pimeloyl-CoA + L-Alanine <=> 8-Amino-7-oxononanoate + CoA + CO2 (R03210, EC 2.3.1.47). Catalysed by 8-amino-7-oxononanoate synthase: bioF.
3) 8-Amino-7-oxononanoate <=> 7,8-Diaminononanoate. S-Adenosyl-L-methionine + 8-Amino-7-oxononanoate <=> S-Adenosyl-4-methylthio-2-oxobutanoate + 7,8-Diaminononanoate (R03231, EC 2.6.1.62). Catalysed by adenosylmethionine---8-amino-7-oxononanoate aminotransferase: POR16_01955.
4) 7,8-Diaminononanoate <=> Dethiobiotin. ATP + 7,8-Diaminononanoate + CO2 <=> ADP + Orthophosphate + Dethiobiotin (R03182, EC 6.3.3.3). Catalysed by dethiobiotin synthetase: bioD (POR16_23035).
5) Dethiobiotin <=> Biotin. Dethiobiotin + Sulfur donor + 2 S-Adenosyl-L-methionine + 2 e- + 2 H+ <=> Biotin + 2 L-Methionine + 2 5'-Deoxyadenosine (R01078, EC 2.8.1.6). Catalysed by biotin synthase: bioB (POR16_23055).

Galactonate degradation, De Ley-Doudoroff pathway, galactonate => glycerate-3P (module M00552, complete in this genome)
1) D-Galactonate <=> 2-Dehydro-3-deoxy-D-galactonate. D-Galactonate <=> 2-Dehydro-3-deoxy-D-galactonate + H2O (R03033, EC 4.2.1.6). Catalysed by galactonate dehydratase: dgoD (POR16_09060).
2) 2-Dehydro-3-deoxy-D-galactonate <=> 2-Dehydro-3-deoxy-6-phospho-D-galactonate. ATP + 2-Dehydro-3-deoxy-D-galactonate <=> ADP + 2-Dehydro-3-deoxy-6-phospho-D-galactonate (R03387, EC 2.7.1.58). Catalysed by 2-dehydro-3-deoxygalactonokinase: POR16_09050.
3) 2-Dehydro-3-deoxy-6-phospho-D-galactonate <=> D-Glyceraldehyde 3-phosphate. 2-Dehydro-3-deoxy-6-phospho-D-galactonate <=> Pyruvate + D-Glyceraldehyde 3-phosphate (R01064, EC 4.1.2.21). Catalysed by 2-dehydro-3-deoxyphosphogalactonate aldolase: POR16_09055.
4) D-Glyceraldehyde 3-phosphate <=> 3-Phospho-D-glyceroyl phosphate. Reaction R01061 (POR16_08590, gap), as in step 5 of module M00003.
5) 3-Phospho-D-glyceroyl phosphate <=> 3-Phospho-D-glycerate. Reaction R01512 (pgk), as in step 4 of module M00003.

Arginine succinyltransferase pathway, arginine => glutamate (module M00879, complete in this genome)
1) L-Arginine <=> N2-Succinyl-L-arginine. Succinyl-CoA + L-Arginine <=> CoA + N2-Succinyl-L-arginine (R00832, EC 2.3.1.109). Catalysed by arginine N-succinyltransferase: aruF (POR16_07435), astA (POR16_07440).
2) N2-Succinyl-L-arginine <=> N2-Succinyl-L-ornithine. N2-Succinyl-L-arginine + 2 H2O <=> N2-Succinyl-L-ornithine + CO2 + 2 Ammonia (R04189, EC 3.5.3.23). Catalysed by succinylarginine dihydrolase: astB (POR16_07450).
3) N2-Succinyl-L-ornithine <=> N-Succinyl-L-glutamate 5-semialdehyde. N2-Succinyl-L-ornithine + 2-Oxoglutarate <=> N-Succinyl-L-glutamate 5-semialdehyde + L-Glutamate (R04217, EC 2.6.1.81). Catalysed by succinylornithine aminotransferase: astC (POR16_07430).
4) N-Succinyl-L-glutamate 5-semialdehyde <=> N-Succinyl-L-glutamate. N-Succinyl-L-glutamate 5-semialdehyde + NAD+ + H2O <=> N-Succinyl-L-glutamate + NADH + H+ (R05049, EC 1.2.1.71). Catalysed by succinylglutamic semialdehyde dehydrogenase: astD (POR16_07445).
5) N-Succinyl-L-glutamate <=> L-Glutamate. N-Succinyl-L-glutamate + H2O <=> L-Glutamate + Succinate (R00411, EC 3.5.1.96). Catalysed by succinylglutamate desuccinylase: astE (POR16_07460).

Molybdenum cofactor biosynthesis, GTP => molybdenum cofactor (module M00880, complete in this genome)
1) GTP <=> (8S)-3',8-Cyclo-7,8-dihydroguanosine 5'-triphosphate. GTP + S-Adenosyl-L-methionine + Reduced acceptor <=> (8S)-3',8-Cyclo-7,8-dihydroguanosine 5'-triphosphate + 5'-Deoxyadenosine + L-Methionine + Acceptor (R09394, EC 4.1.99.22). Catalysed by GTP 3',8-cyclase: moaA (POR16_10910).
2) (8S)-3',8-Cyclo-7,8-dihydroguanosine 5'-triphosphate <=> Precursor Z. (8S)-3',8-Cyclo-7,8-dihydroguanosine 5'-triphosphate + H2O <=> Precursor Z + Diphosphate (R11372, EC 4.6.1.17). Catalysed by cyclic pyranopterin monophosphate synthase: moaC (POR16_18905).
3) Precursor Z <=> Molybdopterin. Precursor Z + 2 Thiocarboxy-[sulfur-carrier protein] <=> Molybdopterin + 2 Sulfur-carrier protein (R09395, EC 2.8.1.12). Catalysed by molybdopterin synthase catalytic subunit: moaE (POR16_18895).
4) Molybdopterin <=> Adenylated molybdopterin. ATP + Molybdopterin <=> Diphosphate + Adenylated molybdopterin (R09726, EC 2.7.7.75). Catalysed by molybdopterin adenylyltransferase: moaB (POR16_10170).
5) Adenylated molybdopterin <=> Molybdoenzyme molybdenum cofactor. Adenylated molybdopterin + Molybdate <=> Molybdoenzyme molybdenum cofactor + AMP + H2O (R09735, EC 2.10.1.1). Catalysed by molybdopterin molybdotransferase: POR16_10175.

Adenine ribonucleotide biosynthesis, IMP => ADP,ATP (module M00049, complete in this genome)
1) IMP <=> N6-(1,2-Dicarboxyethyl)-AMP. GTP + IMP + L-Aspartate <=> GDP + Orthophosphate + N6-(1,2-Dicarboxyethyl)-AMP (R01135, EC 6.3.4.4). Catalysed by adenylosuccinate synthase: POR16_02600.
2) N6-(1,2-Dicarboxyethyl)-AMP <=> AMP. N6-(1,2-Dicarboxyethyl)-AMP <=> Fumarate + AMP (R01083, EC 4.3.2.2). Catalysed by adenylosuccinate lyase: purB.
3) AMP <=> ADP. ATP + AMP <=> 2 ADP (R00127, EC 2.7.4.3). Catalysed by adenylate kinase: POR16_17635.
4) ADP <=> ATP. ATP + NDP <=> ADP + Nucleoside triphosphate (R00331, EC 2.7.4.6). Catalysed by nucleoside-diphosphate kinase: POR16_18015.

CMP-KDO biosynthesis, ribulose-5P => CMP-KDO (module M00063, complete in this genome)
1) D-Ribulose 5-phosphate <=> D-Arabinose 5-phosphate. D-Arabinose 5-phosphate <=> D-Ribulose 5-phosphate (R01530, EC 5.3.1.13). Catalysed by arabinose-5-phosphate isomerase: POR16_04650.
2) D-Arabinose 5-phosphate <=> 3-Deoxy-D-manno-octulosonate 8-phosphate. 3-Deoxy-D-manno-octulosonate 8-phosphate + Orthophosphate <=> Phosphoenolpyruvate + D-Arabinose 5-phosphate + H2O (R03254, EC 2.5.1.55). Catalysed by 2-dehydro-3-deoxyphosphooctonate aldolase (KDO 8-P synthase): kdsA (POR16_17420).
3) 3-Deoxy-D-manno-octulosonate 8-phosphate <=> 3-Deoxy-D-manno-octulosonate. 3-Deoxy-D-manno-octulosonate 8-phosphate + H2O <=> 3-Deoxy-D-manno-octulosonate + Orthophosphate (R03350, EC 3.1.3.45). Catalysed by 3-deoxy-D-manno-octulosonate 8-phosphate phosphatase (KDO 8-P phosphatase): POR16_04645.
4) 3-Deoxy-D-manno-octulosonate <=> CMP-3-deoxy-D-manno-octulosonate. CTP + 3-Deoxy-D-manno-octulosonate <=> Diphosphate + CMP-3-deoxy-D-manno-octulosonate (R03351, EC 2.7.7.38). Catalysed by 3-deoxy-manno-octulosonate cytidylyltransferase (CMP-KDO synthetase): kdsB (POR16_16590).

Entner-Doudoroff pathway, glucose-6P => glyceraldehyde-3P + pyruvate (module M00008, complete in this genome)
1) beta-D-Glucose 6-phosphate <=> D-Glucono-1,5-lactone 6-phosphate. Reaction R02736 (POR16_13365, zwf), as in step 1 of module M00004.
2) D-Glucono-1,5-lactone 6-phosphate <=> 6-Phospho-D-gluconate. Reaction R02035 (pgl, POR16_11865, POR16_16210), as in step 2 of module M00004.
3) 6-Phospho-D-gluconate <=> 2-Dehydro-3-deoxy-6-phospho-D-gluconate. 6-Phospho-D-gluconate <=> 2-Dehydro-3-deoxy-6-phospho-D-gluconate + H2O (R02036, EC 4.2.1.12). Catalysed by phosphogluconate dehydratase: POR16_18715.
4) 2-Dehydro-3-deoxy-6-phospho-D-gluconate <=> D-Glyceraldehyde 3-phosphate + Pyruvate (R05605, EC 4.1.2.14). Catalysed by 2-dehydro-3-deoxyphosphogluconate aldolase / (4S)-4-hydroxy-2-oxoglutarate aldolase: eda (POR16_18645).

Assimilatory sulfate reduction, sulfate => H2S (module M00176, complete in this genome)
1) Sulfate <=> Adenylyl sulfate. ATP + Sulfate <=> Diphosphate + Adenylyl sulfate (R00529, EC 2.7.7.4). Catalysed by bifunctional enzyme CysN/CysC: cysN (POR16_04725); sulfate adenylyltransferase subunit 2: cysD (POR16_04720).
2) Adenylyl sulfate <=> 3'-Phosphoadenylyl sulfate. ATP + Adenylyl sulfate <=> ADP + 3'-Phosphoadenylyl sulfate (R00509, EC 2.7.1.25). Catalysed by bifunctional enzyme CysN/CysC: cysN.
3) 3'-Phosphoadenylyl sulfate <=> Sulfite. Thioredoxin + 3'-Phosphoadenylyl sulfate <=> Thioredoxin disulfide + Sulfite + Adenosine 3',5'-bisphosphate (R02021, EC 1.8.4.8). Catalysed by phosphoadenosine phosphosulfate reductase: POR16_09510.
4) Sulfite <=> Hydrogen sulfide. Hydrogen sulfide + 3 NADP+ + 3 H2O <=> Sulfite + 3 NADPH + 3 H+ (R00858, EC 1.8.1.2). Catalysed by sulfite reductase (NADPH) flavoprotein alpha-component: POR16_04070; sulfite reductase (NADPH) hemoprotein beta-component: POR16_11710.

Glycine cleavage system (module M00621, complete in this genome)
1) Glycine + Lipoylprotein <=> [Protein]-S8-aminomethyldihydrolipoyllysine + CO2 (R03425, EC 1.4.4.2). Catalysed by glycine cleavage system P protein (glycine dehydrogenase): gcvP (POR16_18770).
2) [Protein]-S8-aminomethyldihydrolipoyllysine + Tetrahydrofolate <=> Dihydrolipoylprotein + 5,10-Methylenetetrahydrofolate + Ammonia (R04125, EC 2.1.2.10). Catalysed by glycine cleavage system T protein (aminomethyltransferase): gcvT (POR16_00890), gcvT (POR16_18775).
3) Dihydrolipoylprotein <=> Lipoylprotein. Dihydrolipoylprotein + NAD+ <=> Lipoylprotein + NADH + H+ (R03815, EC 1.8.1.4). Catalysed by dihydrolipoyl dehydrogenase: lpdA.
4) From the substrate of step 2: Glycine + Tetrahydrofolate <=> Ammonia + 5,10-Methylenetetrahydrofolate. Glycine + Tetrahydrofolate + NAD+ <=> 5,10-Methylenetetrahydrofolate + Ammonia + CO2 + NADH + H+ (R01221, EC 1.4.1.27). Catalysed by glycine cleavage system P protein (glycine dehydrogenase): gcvP; dihydrolipoyl dehydrogenase: lpdA; glycine cleavage system T protein (aminomethyltransferase): gcvT; glycine cleavage system H protein: gcvH (POR16_00895), gcvH (POR16_18765).

Leucine biosynthesis, 2-oxoisovalerate => 2-oxoisocaproate (module M00432, complete in this genome)
1) 3-Methyl-2-oxobutanoic acid + Acetyl-CoA <=> alpha-Isopropylmalate. alpha-Isopropylmalate + CoA <=> Acetyl-CoA + 3-Methyl-2-oxobutanoic acid + H2O (R01213, EC 2.3.3.13). Catalysed by 2-isopropylmalate synthase: leuA (POR16_17950).
2) alpha-Isopropylmalate => (2R,3S)-3-Isopropylmalate. alpha-Isopropylmalate <=> 2-Isopropylmaleate + H2O (R03968, EC 4.2.1.33). Catalysed by 3-isopropylmalate/(R)-2-methylmalate dehydratase large subunit: leuC (POR16_09030); 3-isopropylmalate/(R)-2-methylmalate dehydratase small subunit: leuD (POR16_09035). Then: (2R,3S)-3-Isopropylmalate <=> 2-Isopropylmaleate + H2O (R04001, EC 4.2.1.33). Catalysed by 3-isopropylmalate/(R)-2-methylmalate dehydratase large subunit: leuC; 3-isopropylmalate/(R)-2-methylmalate dehydratase small subunit: leuD.
3) (2R,3S)-3-Isopropylmalate <=> 4-Methyl-2-oxopentanoate. (2R,3S)-3-Isopropylmalate + NAD+ <=> (2S)-2-Isopropyl-3-oxosuccinate + NADH + H+ (R04426, EC 1.1.1.85). Catalysed by 3-isopropylmalate dehydrogenase: leuB (POR16_09040). Then: 4-Methyl-2-oxopentanoate + CO2 <=> (2S)-2-Isopropyl-3-oxosuccinate (R01652). Non-enzymatic.

Fatty acid biosynthesis, initiation (module M00082, complete in this genome)
1) Acetyl-CoA <=> Malonyl-CoA. ATP + Acetyl-CoA + HCO3- <=> ADP + Orthophosphate + Malonyl-CoA (R00742, EC 6.4.1.2). Catalysed by acetyl-CoA carboxylase, biotin carboxylase subunit: accC (POR16_03000); acetyl-CoA carboxylase carboxyl transferase subunit alpha: POR16_17435; acetyl-CoA carboxylase carboxyl transferase subunit beta: POR16_16450; acetyl-CoA carboxylase biotin carboxyl carrier protein: POR16_03005; acetyl-CoA/propionyl-CoA/long-chain acyl-CoA carboxylase, biotin carboxylase, biotin carboxyl carrier protein: POR16_02190.
